Organism: Homo sapiens
Category: Metabolic

## Summary
A triglyceride (TG, triacylglycerol, TAG, or triacylglyceride) is an ester derived from glycerol and three fatty acids. Triglycerides are the main constituents of body fat in humans and other animals, as well as vegetable fat. They are also present in the blood to enable the bidirectional transference of adipose fat and blood glucose from the liver, and are a major component of human skin oils. (Wikipedia) De novo biosynthesis of triglycerides is also known as the phosphatidic acid pathway, and it is mainly associated with the liver and adipose tissue. All membrane-localized enzymes are coloured dark green in the image. First, dihydroxyacetone phosphate (or glycerone phosphate) from glycolysis is used by the cytosolic enzyme glycerol-3-phosphate dehydrogenase [NAD(+)] to synthesize sn-glycerol 3-phosphate. Second, the mitochondrial outer membrane enzyme glycerol-3-phosphate acyltransferase esterifies an acyl-group to the sn-1 position of sn-glycerol 3-phosphate to form 1-acyl-sn-glycerol 3-phosphate (lysophosphatidic acid or LPA). The next three steps are localized to the endoplasmic reticulum membrane. The enzyme 1-acyl-sn-glycerol-3-phosphate acyltransferase converts LPA into phosphatidic acid (1,2-diacyl-sn-glycerol 3-phosphate) by esterifying an acyl-group to the sn-2 position of the glycerol backbone. Next, magnesium-dependent phosphatidate phosphatase catalyzes the conversion of phosphatidic acid into diacylglycerol. Last, the enzyme diacylglycerol O-acyltransferase synthesizes triacylglycerol from diacylglycerol and a fatty acyl-CoA.

## Proteins
Glycerol-3-phosphate acyltransferase 1, mitochondrial (GPAM, Q9HCL2); Glycerol-3-phosphate dehydrogenase [NAD(+)], cytoplasmic (GPD1, P21695); 1-acyl-sn-glycerol-3-phosphate acyltransferase alpha (AGPAT1, Q99943); Diacylglycerol O-acyltransferase 1 (DGAT1, O75907); Phosphatidate phosphatase LPIN1 (LPIN1, Q14693)

## Metabolites
Coenzyme A; DG(22:0/i-14:0/0:0); Dihydroxyacetone phosphate; Docosanoyl-CoA; Glycerol 3-phosphate; Hydrogen Ion; Isopentadecanoyl-CoA; Isotetradecanoyl-CoA; LPA(22:0/0:0); NAD; NADH; PA(22:0/i-14:0); Phosphate; TG(22:0/i-14:0/i-15:0); Water

## Reactions and transport
1. NADH + Dihydroxyacetone phosphate + Hydrogen Ion => NAD + Glycerol 3-phosphate; catalyst: Glycerol-3-phosphate dehydrogenase [NAD(+)], cytoplasmic (GPD1)
2. Docosanoyl-CoA + Glycerol 3-phosphate => Coenzyme A + LPA(22:0/0:0); catalyst: Glycerol-3-phosphate acyltransferase 1, mitochondrial (GPAM)
3. Isotetradecanoyl-CoA + LPA(22:0/0:0) => Coenzyme A + PA(22:0/i-14:0); catalyst: 1-acyl-sn-glycerol-3-phosphate acyltransferase alpha (AGPAT1)
4. Water + PA(22:0/i-14:0) => DG(22:0/i-14:0/0:0) + Phosphate; catalyst: Phosphatidate phosphatase LPIN1 (LPIN1)
5. Isopentadecanoyl-CoA + DG(22:0/i-14:0/0:0) => Coenzyme A + TG(22:0/i-14:0/i-15:0); catalyst: Diacylglycerol O-acyltransferase 1 (DGAT1)

## Linked pathways
Glycolysis via Dihydroxyacetone phosphate

## References
PMID 18238778, PMID 21873652, PMID 16214399, PMID 8944226, PMID 24549054, PMID 7772607, PMID 14702039, PMID 17974005

Pathway: De Novo Triacylglycerol Biosynthesis TG(22:0/i-14:0/i-15:0) (SMP0036557, PW037459)